# Glycerolipid metabolism - Streptomyces sp. 769
KEGG pathway stre00561
Organism: Streptomyces sp. 769 (Prokaryotes > Bacteria > Actinomycetota > Streptomyces)
Projected from a reference pathway through KEGG orthologs, so not all of it need apply to this organism.
Class: Metabolism > Lipid metabolism

## Acylglycerol degradation (module M00098, partly present)
1. Triacylglycerol => 1,2-Diacyl-sn-glycerol. Triacylglycerol + H2O <=> 1,2-Diacyl-sn-glycerol + Fatty acid (R02250, EC 3.1.1.3). Catalysed by triacylglycerol lipase: GZL_02692, GZL_08764, GZL_00862.
2. 1,2-Diacyl-sn-glycerol => 1-Acylglycerol. 1,2-Diacyl-sn-glycerol + H2O <=> 1-Acylglycerol + Fatty acid (R02687, EC 3.1.1.3). Catalysed by triacylglycerol lipase: GZL_02692, GZL_08764, GZL_00862.
3. 1-Acylglycerol => Glycerol. Reaction R01351. No gene is listed for this step.

## Further reactions
- 1-Acyl-sn-glycerol 3-phosphate => Phosphatidate. Phosphatidate + CoA <=> 1-Acyl-sn-glycerol 3-phosphate + Acyl-CoA (R02241, EC 2.3.1.51). Catalysed by 1-acyl-sn-glycerol-3-phosphate acyltransferase: GZL_06760, GZL_06394, GZL_07132, GZL_01320, GZL_09195.
- sn-Glycerol 3-phosphate => Glycerol. sn-Glycerol 3-phosphate + H2O <=> Glycerol + Orthophosphate (R00841, EC 3.1.3.21). Catalysed by glycerol-1-phosphatase: GZL_06727.
- Glycerol => sn-Glycerol 3-phosphate. ATP + Glycerol <=> ADP + sn-Glycerol 3-phosphate (R00847, EC 2.7.1.30). Catalysed by glycerol kinase: GZL_07460, GZL_07007.
- Digalactosyl-diacylglycerol => 1,2-Diacyl-3-beta-D-galactosyl-sn-glycerol. Digalactosyl-diacylglycerol + H2O <=> 1,2-Diacyl-3-beta-D-galactosyl-sn-glycerol + D-Galactose (R04470, EC 3.2.1.22). Catalysed by alpha-galactosidase: GZL_07409.
- Glycerone => Glycerone phosphate. Phosphoenolpyruvate + Glycerone <=> Pyruvate + Glycerone phosphate (R01012, EC 2.7.1.121). Catalysed by phosphoenolpyruvate---glycerone phosphotransferase subunit DhaK: GZL_07378; phosphoenolpyruvate---glycerone phosphotransferase subunit DhaL: GZL_08688, GZL_07377; phosphoenolpyruvate---glycerone phosphotransferase subunit DhaM: GZL_08691, GZL_07376.
- D-Glyceraldehyde <=> D-Glycerate. D-Glyceraldehyde + NAD+ + H2O <=> D-Glycerate + NADH + H+ (R01752, EC 1.2.1.3). Catalysed by aldehyde dehydrogenase (NAD+): GZL_03769, GZL_04301, GZL_06821, GZL_00290, GZL_00686, GZL_06181.
- D-Glycerate => 2-Phospho-D-glycerate. D-Glycerate + ATP <=> 2-Phospho-D-glycerate + ADP (R08572, EC 2.7.1.165). Catalysed by glycerate 2-kinase: GZL_02331.
- Glycerol <=> D-Glyceraldehyde. Glycerol + NADP+ <=> D-Glyceraldehyde + NADPH + H+ (R01041, EC 1.1.1.2). Catalysed by alcohol dehydrogenase (NADP+): GZL_04476.
